SRR9220104.asm1 (Gibbons-Lab/2021_microbiome_course_data): Anaplerotic Reactions
Organism: an organism or community that the file does not name
8 reactions and 11 genes.
The model file names no subsystems; reactions are grouped by the subsystem or pathway that their identifiers have in BiGG, VMH, KEGG or MetaCyc, so a group may be only a fragment of its pathway.

- Isocitrate => Glyoxylate + Succinate in the cytosol. Isocitrate lyase (EC 4.1.3.1), encoded by k141_751_320. Rhea 13245, 13246; KEGG R00479; MetaNetX MNXR100789.
- Acetyl-CoA + Glyoxylate + H2O => CoA + H+ + L-Malate in the cytosol. Malate synthase (EC 2.3.3.9), encoded by k141_605_89 or k141_751_321. Rhea 18181, 18182; KEGG R00472; MetaNetX MNXR101347.
- L-Malate + NAD+ => CO2 + NADH + Pyruvate in the cytosol. Malic enzyme (NAD) (EC 1.1.1.38, 1.1.1.39), encoded by k141_106_15 or k141_510_131. Rhea 12653, 12654; KEGG R00214; MetaNetX MNXR101446.
- L-Malate + NADP+ => CO2 + NADPH + Pyruvate in the cytosol. Malic enzyme (NADP) (EC 1.1.1.40), encoded by k141_106_15 or k141_510_131. Rhea 18253, 18254; KEGG R00216; MetaNetX MNXR101443.
- H2O + Diphosphate => H+ + 2 Phosphate in the cytosol. Inorganic diphosphatase (EC 3.6.1.1), encoded by k141_510_87 or k141_656_41 or k141_656_80 or k141_751_57. Rhea 24576, 24577; KEGG R00004; MetaNetX MNXR100808.
- H2O + Inorganic triphosphate => H+ + Phosphate + Diphosphate in the cytosol. Inorganic triphosphatase (EC 3.6.1.25), encoded by k141_510_87 or k141_656_80. Rhea 14157, 14158; KEGG R00138; MetaNetX MNXR103069.
- CO2 + H2O + Phosphoenolpyruvate => H+ + Oxaloacetate + Phosphate in the cytosol. Phosphoenolpyruvate carboxylase (EC 4.1.1.31), encoded by k141_757_15. Rhea 23072, 23073; KEGG R00345; MetaNetX MNXR103096.
- ATP + Oxaloacetate => ADP + CO2 + Phosphoenolpyruvate in the cytosol. Phosphoenolpyruvate carboxykinase (EC 4.1.1.49), encoded by k141_335_120. Rhea 18617, 18618; KEGG R00341; MetaNetX MNXR103099.

Genes: k141_751_320, k141_605_89, k141_751_321, k141_106_15, k141_510_131, k141_510_87, k141_656_41, k141_656_80, k141_751_57, k141_757_15, k141_335_120